Streptomycin biosynthesis in [Clostridium] sp. CAG:575 (metagenomic species pangenome msp_1198)
Subsystem of Gut microbiome atlas model msp_1198, a genome-scale metabolic model of [Clostridium] sp. CAG:575 (metagenomic species pangenome msp_1198). It holds 6 reactions.
The model file names no subsystems; reactions are grouped by the subsystem or pathway that their identifiers have in BiGG, VMH, KEGG or MetaCyc, so a group may be only a fragment of its pathway.

- ATP + D-Glucose -> ADP + D-glucose-6-phosphate in the cytosol. ATP:D-glucose 6-phosphotransferase (EC 2.7.1.1, 2.7.1.2), no gene assigned.
- H2O + Inositol 3-phosphate -> Phosphate + H+ + L-Inositol in the cytosol. 1D-myo-Inositol 3-phosphate phosphahydrolase (EC 3.1.3.25), no gene assigned.
- Glucose-1-phosphate + TTP <-> PPi + dTDPglucose in the cytosol. dTTP:alpha-D-glucose-1-phosphate thymidylyltransferase (EC 2.7.7.24, 2.7.7.33), no gene assigned.
- dTDPglucose -> H2O + dTDP-4-oxo-6-deoxy-D-glucose in the cytosol. dTDPglucose 4,6-hydro-lyase (EC 4.2.1.46), no gene assigned.
- dTDP-4-oxo-6-deoxy-D-glucose <-> dTDP-4-oxo-L-rhamnose in the cytosol. dTDP-4-dehydro-6-deoxy-D-glucose 3,5-epimerase (EC 5.1.3.13), no gene assigned.
- NADPH + H+ + dTDP-4-oxo-L-rhamnose -> NADP + dTDP-rhamnose in the cytosol. dTDP-6-deoxy-L-mannose:NADP+ 4-oxidoreductase (EC 1.1.1.133), no gene assigned.